One subsystem of . (ModelSEED/MicrobiomeNotebooks), a genome-scale metabolic model of an organism or community that the file does not name: 13 reactions and 11 genes.
The model file names no subsystems; reactions are grouped by the subsystem or pathway that their identifiers have in BiGG, VMH, KEGG or MetaCyc, so a group may be only a fragment of its pathway.

1. CoA:apo-[acyl-carrier-protein] pantetheinephosphotransferase, EC 2.7.8.-, 2.7.8.7
   CoA + apo-ACP <-> Adenosine 3-5-bisphosphate + ACP  (cytosol)
   Genes: LGPOLK_03105

2. ATP:pantothenate 4'-phosphotransferase, EC 2.7.1.33
   ATP + PAN -> ADP + H+ + 4-phosphopantothenate  (cytosol)
   Genes: LGPOLK_00655

3. (R)-4'-Phosphopantothenate:L-cysteine ligase, EC 6.3.2.5
   CTP + L-Cysteine + 4-phosphopantothenate -> PPi + CMP + 2 H+ + (R)-4'-Phosphopantothenoyl-L-cysteine  (cytosol)
   Genes: LGPOLK_04045

4. N-[(R)-4'-Phosphopantothenoyl]-L-cysteine carboxy-lyase, EC 4.1.1.36
   H+ + (R)-4'-Phosphopantothenoyl-L-cysteine -> CO2 + Phosphopantetheine  (cytosol)
   Genes: LGPOLK_04045

5. ATP:pantetheine-4'-phosphate adenylyltransferase, EC 2.7.7.3
   ATP + Phosphopantetheine -> PPi + Dephospho-CoA  (cytosol)
   Genes: LGPOLK_00130

6. ATP:dephospho-CoA 3'-phosphotransferase, EC 2.7.1.24
   ATP + Dephospho-CoA -> ADP + CoA + H+  (cytosol)
   Genes: LGPOLK_01595

7. (R)-4'-Phosphopantothenate:L-cysteine ligase, EC 6.3.2.5, 6.3.2.51
   ATP + L-Cysteine + 4-phosphopantothenate -> PPi + AMP + 2 H+ + (R)-4'-Phosphopantothenoyl-L-cysteine  (cytosol)
   Genes: LGPOLK_04045

8. ATP:pantothenate 4'-phosphotransferase, EC 2.7.1.33
   ATP + N-Pantothenoylcysteine -> ADP + H+ + (R)-4'-Phosphopantothenoyl-L-cysteine  (cytosol)
   Genes: LGPOLK_00655

9. (R)-Pantoate:NADP+ 2-oxidoreductase, EC 1.1.1.169
   NADP + Pantoate <-> NADPH + H+ + 2-Dehydropantoate  (cytosol)
   Genes: LGPOLK_09090 or LGPOLK_07700 or LGPOLK_07705

10. 5,10-Methylenetetrahydrofolate:3-methyl-2-oxobutanoate hydroxymethyltransferase, EC 2.1.2.11
   H2O + 3-Methyl-2-oxobutanoate + 5-10-Methylenetetrahydrofolate <-> Tetrahydrofolate + 2-Dehydropantoate  (cytosol)
   Genes: LGPOLK_09615

11. ATP:pantothenate 4'-phosphotransferase, EC 2.7.1.33, 2.7.1.34
   ATP + Pantetheine -> ADP + H+ + Phosphopantetheine  (cytosol)
   Genes: LGPOLK_00655

12. 2,3-Dihydroxy-3-methylbutanoate:NADP+ oxidoreductase (isomerizing), EC 1.1.1.86
   NADPH + H+ + ALCTT <-> NADP + 2,3-Dihydroxy-isovalerate  (cytosol)
   Genes: LGPOLK_09090 or LGPOLK_09090

13. 2,3-Dihydroxy-3-methylbutanoate hydro-lyase, EC 4.2.1.9
   2,3-Dihydroxy-isovalerate -> H2O + 3-Methyl-2-oxobutanoate  (cytosol)
   Genes: LGPOLK_06415 or LGPOLK_09075

Subsystem: Pantothenate and CoA biosynthesis